A KEGG organism pathway
Organism: Zymomonas mobilis subsp. mobilis ATCC 10988 (Prokaryotes > Bacteria > Alphaproteobacteria > Zymomonas)
The steps and any description are KEGG's general ones. This genome's genes are matched to them by orthology.

Reaction sequence 1
Step 1: Phosphoenolpyruvate + D-Erythrose 4-phosphate => 2-Dehydro-3-deoxy-D-arabino-heptonate 7-phosphate. Phosphoenolpyruvate + D-Erythrose 4-phosphate + H2O <=> 2-Dehydro-3-deoxy-D-arabino-heptonate 7-phosphate + Orthophosphate (R01826, EC 2.5.1.54). Catalysed by 3-deoxy-7-phosphoheptulonate synthase: Zmob_0653.
Step 2: 2-Dehydro-3-deoxy-D-arabino-heptonate 7-phosphate => 3-Dehydroquinate. 2-Dehydro-3-deoxy-D-arabino-heptonate 7-phosphate <=> 3-Dehydroquinate + Orthophosphate (R03083, EC 4.2.3.4). Catalysed by 3-dehydroquinate synthase: Zmob_1118.
Step 3: 3-Dehydroquinate <=> 3-Dehydroshikimate. 3-Dehydroquinate <=> 3-Dehydroshikimate + H2O (R03084, EC 4.2.1.10). Catalysed by 3-dehydroquinate dehydratase II: Zmob_0551.
Step 4: 3-Dehydroshikimate <=> Shikimate. Shikimate + NADP+ <=> 3-Dehydroshikimate + NADPH + H+ (R02413, EC 1.1.1.25). Catalysed by shikimate dehydrogenase: Zmob_0764.
Step 5: Shikimate => Shikimate 3-phosphate. ATP + Shikimate <=> ADP + Shikimate 3-phosphate (R02412, EC 2.7.1.71). Catalysed by shikimate kinase: Zmob_1119.
Step 6: Shikimate 3-phosphate <=> 5-O-(1-Carboxyvinyl)-3-phosphoshikimate. Phosphoenolpyruvate + Shikimate 3-phosphate <=> Orthophosphate + 5-O-(1-Carboxyvinyl)-3-phosphoshikimate (R03460, EC 2.5.1.19). Catalysed by 3-phosphoshikimate 1-carboxyvinyltransferase: Zmob_1356.
Step 7: 5-O-(1-Carboxyvinyl)-3-phosphoshikimate => Chorismate. 5-O-(1-Carboxyvinyl)-3-phosphoshikimate <=> Chorismate + Orthophosphate (R01714, EC 4.2.3.5). Catalysed by chorismate synthase: Zmob_1447.

Reaction sequence 2
Step 1: Chorismate => Anthranilate. Chorismate + Ammonia <=> Anthranilate + Pyruvate + H2O (R00985, EC 4.1.3.27). Catalysed by anthranilate synthase component I: Zmob_0996; anthranilate synthase component II: Zmob_0638. Alternatively: Chorismate + L-Glutamine <=> Anthranilate + Pyruvate + L-Glutamate (R00986, EC 4.1.3.27). Catalysed by anthranilate synthase component I: Zmob_0996; anthranilate synthase component II: Zmob_0638.
Step 2: Anthranilate <=> N-(5-Phospho-D-ribosyl)anthranilate. N-(5-Phospho-D-ribosyl)anthranilate + Diphosphate <=> Anthranilate + 5-Phospho-alpha-D-ribose 1-diphosphate (R01073, EC 2.4.2.18). Catalysed by anthranilate phosphoribosyltransferase: Zmob_0639.
Step 3: N-(5-Phospho-D-ribosyl)anthranilate <=> 1-(2-Carboxyphenylamino)-1-deoxy-D-ribulose 5-phosphate (R03509, EC 5.3.1.24). Catalysed by phosphoribosylanthranilate isomerase: Zmob_1111.
Step 4: 1-(2-Carboxyphenylamino)-1-deoxy-D-ribulose 5-phosphate <=> Indoleglycerol phosphate. 1-(2-Carboxyphenylamino)-1-deoxy-D-ribulose 5-phosphate <=> Indoleglycerol phosphate + CO2 + H2O (R03508, EC 4.1.1.48). Catalysed by indole-3-glycerol phosphate synthase: Zmob_1072.
Step 5: Indoleglycerol phosphate <=> L-Tryptophan. L-Serine + Indoleglycerol phosphate <=> L-Tryptophan + D-Glyceraldehyde 3-phosphate + H2O (R02722, EC 4.2.1.20). Catalysed by tryptophan synthase alpha chain: Zmob_1109; tryptophan synthase beta chain: Zmob_1110.

Reaction sequence 3
Step 1: Chorismate <=> Prephenate (R01715, EC 5.4.99.5). Catalysed by chorismate mutase: Zmob_1088.
Step 2: Prephenate => Phenylpyruvate. Prephenate <=> Phenylpyruvate + H2O + CO2 (R01373, EC 4.2.1.51). Catalysed by prephenate dehydratase: Zmob_1463.
Step 3: Phenylpyruvate <=> L-Phenylalanine. L-Phenylalanine + 2-Oxoglutarate <=> Phenylpyruvate + L-Glutamate (R00694, EC 2.6.1.1, 2.6.1.57, 2.6.1.9). Catalysed by aspartate aminotransferase: Zmob_0884; histidinol-phosphate aminotransferase: Zmob_1197, Zmob_0956, Zmob_1746, Zmob_1087; aromatic-amino-acid transaminase: Zmob_0366.

Reaction sequence 4
Step 1: Chorismate <=> Prephenate. Reaction R01715 (Zmob_1088), as in step 1 of reaction sequence 3.
Step 2: Prephenate => L-Arogenate. Oxaloacetate + L-Arogenate <=> L-Aspartate + Prephenate (R01731, EC 2.6.1.57). Catalysed by aromatic-amino-acid transaminase: Zmob_0366.
Step 3: L-Arogenate => L-Tyrosine. L-Arogenate + NAD+ <=> L-Tyrosine + CO2 + NADH + H+ (R00732, EC 1.3.1.43). Catalysed by cyclohexadieny/prephenate dehydrogenase: Zmob_0955.

Reaction sequence 5
Step 1: Chorismate <=> Prephenate. Reaction R01715 (Zmob_1088), as in step 1 of reaction sequence 3.
Step 2: Prephenate <=> 3-(4-Hydroxyphenyl)pyruvate. Prephenate + NAD+ <=> 3-(4-Hydroxyphenyl)pyruvate + CO2 + NADH + H+ (R01728, EC 1.3.1.12). Catalysed by cyclohexadieny/prephenate dehydrogenase: Zmob_0955.
Step 3: 3-(4-Hydroxyphenyl)pyruvate <=> L-Tyrosine. L-Tyrosine + 2-Oxoglutarate <=> 3-(4-Hydroxyphenyl)pyruvate + L-Glutamate (R00734, EC 2.6.1.1, 2.6.1.57, 2.6.1.9). Catalysed by aspartate aminotransferase: Zmob_0884; histidinol-phosphate aminotransferase: Zmob_1197, Zmob_0956, Zmob_1746, Zmob_1087; aromatic-amino-acid transaminase: Zmob_0366.

Further reactions
* L-Arogenate => L-Phenylalanine. L-Arogenate <=> L-Phenylalanine + H2O + CO2 (R00691, EC 4.2.1.51). Catalysed by prephenate dehydratase: Zmob_1463.
* Indoleglycerol phosphate <=> Indole. Indoleglycerol phosphate <=> Indole + D-Glyceraldehyde 3-phosphate (R02340, EC 4.2.1.20). Catalysed by tryptophan synthase alpha chain: Zmob_1109; tryptophan synthase beta chain: Zmob_1110.
* Indole => L-Tryptophan. L-Serine + Indole <=> L-Tryptophan + H2O (R00674, EC 4.2.1.20). Catalysed by tryptophan synthase alpha chain: Zmob_1109; tryptophan synthase beta chain: Zmob_1110.

This pathway is Phenylalanine, tyrosine and tryptophan biosynthesis - Zymomonas mobilis subsp. mobilis ATCC 10988.
KEGG pathway zmm00400
Class: Metabolism > Amino acid metabolism

Modules complete in this genome
* Shikimate pathway, phosphoenolpyruvate + erythrose-4P => chorismate (M00022)
* Tryptophan biosynthesis, chorismate => tryptophan (M00023)
* Phenylalanine biosynthesis, chorismate => phenylpyruvate => phenylalanine (M00024)
* Tyrosine biosynthesis, chorismate => arogenate => tyrosine (M00040)
